Pathway: Sulfur cycle - Conexibacter woesei
KEGG pathway cwo01320
Organism: Conexibacter woesei (Prokaryotes > Bacteria > Actinomycetota > Conexibacter)
Derived from the reference map by orthology, which does not show that the pathway is active here.
Class: Pathway map

Sulfur is one of the six most common chemical elements CHNOPS that constitute living organisms. This map shows a biogeochemical cycle of sulfur compounds and how different microorganisms are responsible for chemical transformations under different environments including atmospheric, hydrospheric and lithospheric environments. Details of chemical reactions and responsible enzymes are shown in map00920 for Sulfur metabolism. Here chemical transformations are represented by KEGG modules, including sulfur reduction from elemental sulfur to hydrogen sulfide by sulfur-reducing bacteria and archaea, sulfide oxidation from hydrogen sulfide to elemental sulfur by sulfur-oxidizing phototrophs, sulfur oxidataion from thiosulfate to sulfate by sulfur-oxidizing chemotrophs, dissimilatory sulfate reduction by sulfate-reducing bacteria and archaea, and assimilatory sulfate reduction by both prokaryotes and eukaryotes excluding animals.

Assimilatory sulfate reduction, sulfate => H2S (module M00176, complete in this genome)
(1) Sulfate => Adenylyl sulfate. ATP + Sulfate <=> Diphosphate + Adenylyl sulfate (R00529, EC 2.7.7.4). Catalysed by sulfate adenylyltransferase subunit 1: Cwoe_5536; sulfate adenylyltransferase subunit 2: Cwoe_5535.
(2) Adenylyl sulfate => 3'-Phosphoadenylyl sulfate. ATP + Adenylyl sulfate <=> ADP + 3'-Phosphoadenylyl sulfate (R00509, EC 2.7.1.25). Catalysed by adenylylsulfate kinase: Cwoe_5747.
(3) 3'-Phosphoadenylyl sulfate => Sulfite. Thioredoxin + 3'-Phosphoadenylyl sulfate <=> Thioredoxin disulfide + Sulfite + Adenosine 3',5'-bisphosphate (R02021, EC 1.8.4.8). Catalysed by phosphoadenosine phosphosulfate reductase: Cwoe_5533.
(4) Sulfite => Hydrogen sulfide. Hydrogen sulfide + 6 Oxidized ferredoxin + 3 H2O <=> Sulfite + 6 Reduced ferredoxin + 6 H+ (R00859, EC 1.8.7.1). Catalysed by sulfite reductase (ferredoxin): Cwoe_5531.

Further reactions
- Hydrogen sulfide => L-Cysteine. O-Acetyl-L-serine + Hydrogen sulfide <=> L-Cysteine + Acetate (R00897, EC 2.5.1.47). Catalysed by cysteine synthase: Cwoe_3593.

Modules complete in this genome
- Cysteine biosynthesis, serine => cysteine (M00021)
- Assimilatory sulfate reduction, sulfate => H2S (M00176)
